Bacterial secretion system - Wolbachia endosymbiont of Onchocerca ochengi
KEGG pathway woo03070
Organism: Wolbachia endosymbiont of Onchocerca ochengi (Prokaryotes > Bacteria > Alphaproteobacteria > Wolbachia)
Genes are placed on KEGG's reference pathway by orthology. The organism may not use every step.
Class: Environmental Information Processing > Membrane transport

Genes:
- wOo_00120: Outer membrane protein [K12340]
- wOo_06590: preprotein translocase subunit SecD [K03072]
- wOo_07120: preprotein translocase subunit SecF [K03074]
- wOo_01580: hypothetical protein [K03073]
- wOo_08800: preprotein translocase subunit SecG [K03075]
- wOo_10300: preprotein translocase subunit SecY [K03076]
- wOo_03870: preprotein translocase subunit YajC [K03210]
- wOo_07150: putative inner membrane protein translocase compo nent YidC [K03217]
- wOo_02570: preprotein translocase subunit SecA [K03070; EC 7.4.2.8]
- wOo_03000: Signal recognition particle GTPase [K03110]
- wOo_09300: preprotein translocase subunit SecB [K03071]
- wOo_03590: Signal recognition particle GTPase [K03106; EC 3.6.5.4]
- wOo_00710: Sec-independent protein secretion pathway compone nt TatA [K03116]
- wOo_05830: Sec-independent protein secretion pathway compone nt TatC [K03118]
- wOo_01290: Type IV secretory pathway VirB3 components [K03198]
- wOo_02080: Type IV secretory pathway VirB9 component [K03204]
- wOo_07260: Type IV secretory pathway component VirB9 [K03204]
- wOo_01310: Type IV secretory pathway VirB6 components [K03201]
- wOo_01320: Type IV secretory pathway VirB6 components [K03201]
- wOo_01340: Type IV secretory pathway VirB6 components [K03201]
- wOo_01350: Type IV secretory pathway VirB6 components [K03201]
- wOo_03820: Type IV secretory pathway component VirB8 [K03203]
- wOo_07270: Type IV secretory pathway component VirB8 [K03203]
- wOo_07250: Type IV secretory pathway VirB10 component [K03195]
- wOo_01300: Type IV secretory pathway VirB4 components [K03199; EC 7.4.2.8]
- wOo_02790: Type IV secretory pathway VirB4 components [K03199; EC 7.4.2.8]
- wOo_07240: Type IV secretory pathway VirB11 component [K03196; EC 7.4.2.8]
- wOo_07230: Type IV secretory pathway VirD4 component [K03205; EC 7.4.2.8]
